Cardiolipin Biosynthesis CL(20:4(5Z,8Z,11Z,14Z)/16:0/22:5(7Z,10Z,13Z,16Z,19Z)/20:4(5Z,8Z,11Z,14Z)) (SMP0079789, PW080805)

Organism: Bos taurus
Category: Metabolic

Description:
Cardiolipin (CL) is an important component of the inner mitochondrial membrane where it constitutes about 20% of the total lipid composition. It is essential for the optimal function of numerous enzymes that are involved in mitochondrial energy metabolism. (Wikipedia) Cardiolipin biosynthesis occurs mainly in the mitochondria, but there also exists an alternative synthesis route for CDP-diacylglycerol that takes place in the endoplasmic reticulum. This second route may supplement this pathway. All membrane-localized enzymes are coloured dark green in the image. First, dihydroxyacetone phosphate (or glycerone phosphate) from glycolysis is used by the cytosolic enzyme glycerol-3-phosphate dehydrogenase [NAD(+)] to synthesize sn-glycerol 3-phosphate. Second, the mitochondrial outer membrane enzyme glycerol-3-phosphate acyltransferase esterifies an acyl-group to the sn-1 position of sn-glycerol 3-phosphate to form 1-acyl-sn-glycerol 3-phosphate (lysophosphatidic acid or LPA). Third, the enzyme 1-acyl-sn-glycerol-3-phosphate acyltransferase converts LPA into phosphatidic acid (PA or 1,2-diacyl-sn-glycerol 3-phosphate) by esterifying an acyl-group to the sn-2 position of the glycerol backbone. PA is then transferred to the inner mitochondrial membrane to continue cardiolipin synthesis. Fourth, magnesium-dependent phosphatidate cytidylyltransferase catalyzes the conversion of PA into CDP-diacylglycerol. Fifth, CDP-diacylglycerol--glycerol-3-phosphate 3-phosphatidyltransferase synthesizes phosphatidylglycerophosphate (PGP). Sixth, phosphatidylglycerophosphatase and protein-tyrosine phosphatase dephosphorylates PGP to form phosphatidylglycerol (PG). Last, cardiolipin synthase catalyzes the synthesis of cardiolipin by transferring a phosphatidyl group from a second CDP-diacylglycerol to PG. It requires a divalent metal cation cofactor.

Proteins:
Glycerol-3-phosphate dehydrogenase [NAD(+)], cytoplasmic (GPD1, Q5EA88); Phosphatidate cytidylyltransferase 2 (CDS2, A0JNC1); Dihydroxyacetone phosphate acyltransferase (GNPAT, A4IF87); CDP-diacylglycerol--glycerol-3-phosphate 3-phosphatidyltransferase, mitochondrial (PGS1, Q2KJ28); CRLS1 protein (CRLS1, A5PJS7); Protein tyrosine phosphatase, mitochondrial 1 (PTPMT1, Q2NKZ7); 1-acyl-sn-glycerol-3-phosphate acyltransferase delta (AGPAT4, Q5E9R2)

Metabolites:
Arachidonyl-CoA; CDP-DG(20:4(5Z,8Z,11Z,14Z)/16:0); CDP-DG(22:5(7Z,10Z,13Z,16Z,19Z)/20:4(5Z,8Z,11Z,14Z)); CL(20:4(5Z,8Z,11Z,14Z)/16:0/22:5(7Z,10Z,13Z,16Z,19Z)/20:4(5Z,8Z,11Z,14Z)); Coenzyme A; Cytidine monophosphate; Cytidine triphosphate; Dihydroxyacetone phosphate; Glycerol 3-phosphate; Hydrogen Ion; LPA(20:4(5Z,8Z,11Z,14Z)/0:0); NAD; NADH; PA(20:4(5Z,8Z,11Z,14Z)/16:0); PG(20:4(5Z,8Z,11Z,14Z)/16:0); PGP(20:4(5Z,8Z,11Z,14Z)/16:0); Palmityl-CoA; Phosphate; Pyrophosphate; Water

Reactions and transport:
1. NADH + Dihydroxyacetone phosphate + Hydrogen Ion => NAD + Glycerol 3-phosphate; enzyme: Glycerol-3-phosphate dehydrogenase [NAD(+)], cytoplasmic (GPD1)
2. Arachidonyl-CoA + Glycerol 3-phosphate => Coenzyme A + LPA(20:4(5Z,8Z,11Z,14Z)/0:0); enzyme: Dihydroxyacetone phosphate acyltransferase (GNPAT)
3. LPA(20:4(5Z,8Z,11Z,14Z)/0:0) + Palmityl-CoA => Coenzyme A + PA(20:4(5Z,8Z,11Z,14Z)/16:0); enzyme: 1-acyl-sn-glycerol-3-phosphate acyltransferase delta (AGPAT4)
4. Transport: PA(20:4(5Z,8Z,11Z,14Z)/16:0) [Mitochondrial Outer Membrane] => PA(20:4(5Z,8Z,11Z,14Z)/16:0) [Mitochondrial Inner Membrane]
5. Cytidine triphosphate + PA(20:4(5Z,8Z,11Z,14Z)/16:0) => Pyrophosphate + CDP-DG(20:4(5Z,8Z,11Z,14Z)/16:0); enzyme: Phosphatidate cytidylyltransferase 2 (CDS2); EC 2.7.7.41
6. Glycerol 3-phosphate + CDP-DG(20:4(5Z,8Z,11Z,14Z)/16:0) => Cytidine monophosphate + PGP(20:4(5Z,8Z,11Z,14Z)/16:0); enzyme: CDP-diacylglycerol--glycerol-3-phosphate 3-phosphatidyltransferase, mitochondrial (PGS1); EC 2.7.8.5
7. Water + PGP(20:4(5Z,8Z,11Z,14Z)/16:0) => PG(20:4(5Z,8Z,11Z,14Z)/16:0) + Phosphate; enzyme: Protein tyrosine phosphatase, mitochondrial 1 (PTPMT1)
8. CDP-DG(22:5(7Z,10Z,13Z,16Z,19Z)/20:4(5Z,8Z,11Z,14Z)) + PG(20:4(5Z,8Z,11Z,14Z)/16:0) => Cytidine monophosphate + CL(20:4(5Z,8Z,11Z,14Z)/16:0/22:5(7Z,10Z,13Z,16Z,19Z)/20:4(5Z,8Z,11Z,14Z)); enzyme: CRLS1 protein (CRLS1)

Linked pathways:
Glycolysis via Dihydroxyacetone phosphate